GEM_ADVE_OB3b_pMMO_DC (junwony/OB3b_GEM): Phenylalanine metabolism
Organism: an organism or community that the file does not name
6 reactions and 9 genes.
The model file names no subsystems; reactions are grouped by the subsystem or pathway that their identifiers have in BiGG, VMH, KEGG or MetaCyc, so a group may be only a fragment of its pathway.

1. L-Phenylalanine,tetrahydrobiopterin:oxygen oxidoreductase (4-hydroxylating), EC 1.14.16.1
   O2 + L-Phenylalanine + Tetrahydrobiopterin → H2O + L-Tyrosine + Dihydrobiopterin  (cytosol)
   Genes: ADVE02_v2_13212

2. L-phenylalanine carboxy-lyase (phenylethylamine-forming), EC 4.1.1.53, 4.1.1.28
   L-Phenylalanine + H+ → CO2 + Phenethylamine  (cytosol)
   Genes: ADVE02_v2_12593 and ADVE02_v2_12155

3. (S)-3-hydroxyacyl-CoA:NAD+ oxidoreductase, EC 1.1.1.35, 1.1.1.157
   NAD + 4 H+ + (3S)-3-Hydroxyadipyl-CoA ⇌ NADH + 3-Oxoadipyl-CoA  (cytosol)
   Genes: ADVE02_v2_11873 and ADVE02_v2_10747

4. 4-hydroxy-2-oxopentanoate pyruvate-lyase (acetaldehyde-forming), EC 4.1.3.39
   Pyruvate + Acetaldehyde ⇌ 4-Hydroxy-2-oxovalerate  (cytosol)
   Genes: ADVE02_v2_13090

5. L-Phenylalanine:2-oxoglutarate aminotransferase, EC 2.6.1.5, 2.6.1.57, 2.6.1.58, 2.6.1.9, 2.6.1.1
   2-Oxoglutarate + L-Phenylalanine ⇌ L-Glutamate + Phenylpyruvate  (cytosol)
   Genes: ADVE02_v2_13657 and ADVE02_v2_13277

6. Phenylpyruvate:oxygen oxidoreductase (hydroxylating,decarboxylating), EC 1.13.11.27
   O2 + Phenylpyruvate → CO2 + 2-Hydroxyphenylacetate  (cytosol)
   Genes: ADVE02_v2_13981